One subsystem of AGORA2 Escherichia coli Xuzhou21, a genome-scale metabolic model of Escherichia coli Xuzhou21, version 2.01: 13 reactions and 13 genes.

- N-acetylneuraminate => N-acetyl-D-mannosamine + Pyruvate in the cytosol. N-Acetylneuraminate lyase (EC 4.1.3.3), encoded by CDCO157_RS20840. Rhea 23299; KEGG R01811; MetaNetX MNXR95296.
- N-acetyl-D-mannosamine + ATP => N-acetyl-D-mannosamine 6-phosphate(2-) + ADP + proton in the cytosol. N-Acetyl-D-Mannosamine Kinase (EC 2.7.1.60), encoded by CDCO157_RS20825. Rhea 25256; KEGG R02705; MetaNetX MNXR95805.
- N-acetyl-D-mannosamine 6-phosphate(2-) <=> N-acetyl-D-glucosamine 6-phosphate(2-) in the cytosol. N-acetylmannosamine 6-phosphate epimerase (EC 5.1.3.9), encoded by CDCO157_RS20830. MetaNetX MNXR81674.
- N-acetyl-D-glucosamine 6-phosphate(2-) + Water => Acetate + D-Glucosamine 6-phosphate in the cytosol. N-Acetylglucosamine-6-Phosphate Deacetylase (EC 3.5.1.25), encoded by CDCO157_RS03655. Rhea 22939; KEGG R02059; MetaNetX MNXR95528.
- D-Glucosamine 6-phosphate + Water => D-Fructose 6-phosphate + Ammonium in the cytosol. Glucosamine-6-Phosphate Deaminase (EC 3.5.99.6), encoded by CDCO157_RS03660. Rhea 12175; KEGG R00765; MetaNetX MNXR99905.
- D-Fructose 6-phosphate + L-glutamine => D-Glucosamine 6-phosphate + L-glutamate in the cytosol. Glutamine-Fructose-6-Phosphate Transaminase (EC 2.6.1.16), encoded by 741093.3.4730.peg. MetaNetX MNXR100107.
- Water + UDP-N-acetyl-alpha-D-glucosamine(2-) <=> N-acetyl-D-mannosamine + proton + UDP in the cytosol. UDP-N-acetyl-D-glucosamine 2-epimerase (Hydrolysis) (EC 3.2.1.183, 5.1.3.14, 5.1.3.7), encoded by CDCO157_RS24180. KEGG R00414; MetaNetX MNXR105025.
- N-Acetyl-D-glucosamine 1-phosphate + proton + UTP => Diphosphate + UDP-N-acetyl-alpha-D-glucosamine(2-) in the cytosol. UDP-N-Acetylglucosamine Diphosphorylase (EC 2.7.7.23), encoded by 741093.3.4731_5_4.peg. MetaNetX MNXR105033.
- UDP-N-acetyl-alpha-D-glucosamine(2-) <=> UDP-N-acetyl-D-mannosamine in the cytosol. UDP-N-acetylglucosamine 2-epimerase (EC 5.1.3.14), encoded by CDCO157_RS24180. MetaNetX MNXR55976.
- Water + 2 Nicotinamide adenine dinucleotide + UDP-N-acetyl-D-mannosamine => 3 proton + 2 Nicotinamide adenine dinucleotide - reduced + UDP-N-acetyl-D-mannosaminouronate in the cytosol. UDP-N-acetyl-D-mannosamine oxidoreductase (EC 1.1.1.336), encoded by CDCO157_RS24185. MetaNetX MNXR55975.
- UDP-N-acetyl-alpha-D-glucosamine(2-) <=> UDP-N-acetyl-D-galactosamine(2-) in the cytosol. UDP-N-Acetylglucosamine 4-Epimerase (EC 5.1.3.7), encoded by CDCO157_RS04120 or (CDCO157_RS04120 or CDCO157_RS14260). MetaNetX MNXR55978.
- (R)-3-Hydroxytetradecanoyl-[acyl-carrier protein] + UDP-N-acetyl-alpha-D-glucosamine(2-) <=> acyl carrier protein + UDP-3-O-(3-hydroxytetradecanoyl)-N-acetylglucosamine in the cytosol. UDP-N-acetylglucosamine acyltransferase (EC 2.3.1.129), encoded by CDCO157_RS00930. MetaNetX MNXR38095.
- Phosphoenolpyruvate + UDP-N-acetyl-alpha-D-glucosamine(2-) <=> hydrogenphosphate + UDP-N-acetyl-3-O-(1-carboxyvinyl)-D-glucosamine in the cytosol. UDP-N-acetylglucosamine 1-carboxyvinyltransferase (EC 2.5.1.7), encoded by CDCO157_RS20690. MetaNetX MNXR55980.

Genes: CDCO157_RS20840, CDCO157_RS03655, CDCO157_RS20830, CDCO157_RS20825, CDCO157_RS03660, 741093.3.4730.peg, CDCO157_RS24185, CDCO157_RS24180, CDCO157_RS04120, CDCO157_RS14260, CDCO157_RS00930, CDCO157_RS20690, 741093.3.4731_5_4.peg

Subsystem: Aminosugar metabolism